One subsystem of output_orthofinder_from_HS (PaulineGHG/aucomana), a genome-scale metabolic model of an organism or community that the file does not name: 6 reactions and 10 genes.

- (S)-malate + NAD+ => pyruvate + CO2 + NADH in the cytosol. malate dehydrogenase (oxaloacetate-decarboxylating), encoded by ECIAI1_1483.
- pyruvate + CoA + NAD+ => acetyl-CoA + CO2 + NADH in the cytosol. pyruvate dehydrogenase (cytochrome), encoded by ECIAI1_0911.
- (S)-malate <=> H2O + fumarate in the cytosol. fumarate hydratase, encoded by (ECIAI1_4352) or (ECIAI1_1662) or (ECIAI1_1663).
- a rhodoquinol + fumarate => a rhodoquinone + succinate in the cytosol. fumarate reductase, encoded by (ECIAI1_4391) or (ECIAI1_4388).
- succinate + CoA + ATP <=> succinyl-CoA + ADP + phosphate in the cytosol. succinate-CoA ligase, encoded by (ECIAI1_0701) or (ECIAI1_0702).
- (R)-methylmalonyl-CoA <=> succinyl-CoA in the cytosol. methylmalonyl-CoA mutase, encoded by ECIAI1_3037.

Genes: ECIAI1_1483, ECIAI1_4352, ECIAI1_1662, ECIAI1_1663, ECIAI1_3037, ECIAI1_0911, ECIAI1_4391, ECIAI1_4388, ECIAI1_0701, ECIAI1_0702

Subsystem: anaerobic energy metabolism (invertebrates, mitochondrial)